Exchange and demand reactions in an organism or community that the file does not name
Subsystem of Sthapylococcus_epidermidis_RP62A_Desdoblada (biogacop/Sepidermidis_Analysis), a genome-scale metabolic model of an organism or community that the file does not name. It holds 76 reactions.

Boundary reactions, defaultCompartment, leaves the system: ACTN; AMMONIUM; L-Arginine; L-Asparagine; ATP; met_165; BDOH; n-Butanol; met_137; CARDIOLIPIN; CTP; L-Cysteine; met_153; 1,2-Diacyl-sn-glycerol; dATP; dCTP; dGTP; TTP; Ethanol; FAD; met_473; met_862; L-Glutamine; L-Glutamate; Glycine; GTP; L-Histidine; H2S; L-Isoleucine; met_628; met_631; L-Leucine; met_836; L-Lysine; L-Methionine; MENAQUINONE; NADH; NADPH; NADP; NAD; met_624; L-Phenylalanine; PIA1; PIA2; PIA3; L-Proline; met_202; L-Serine; L-Threonine; L-Tryptophan; L-Tyrosine; UTP; L-Valine; H2O; met_780; met_85; Glycogen C6H10O5; met_810.
Boundary reactions, defaultCompartment, enters the system: AMMONIUM; L-Asparagine; beta-D-Glucose; Glycine; L-Histidine; L-Isoleucine; met_628; met_631; L-Leucine; Niacin; met_721; L-Phenylalanine; L-Serine; L-Threonine; L-Tryptophan; L-Tyrosine; L-Valine; H2O.